Synechocystis sp. PCC 6803 (matthiaskoenig/cy3sbml): genome-scale metabolic model of Synechocystis sp. PCC 6803
File iJN678.xml in the GitHub repository matthiaskoenig/cy3sbml.
This is a metabolism model of Synechocystis sp. PCC 6803 in SBML format.
Redistribution and use of any part of this model from BiGG Database, with or without modification, are permitted provided that the following conditions are met: Redistributions of this SBML file must retain the above copyright notice, this list of conditions and the following disclaimer. Redistributions in a different form must reproduce the above copyright notice, this list of conditions and the following disclaimer in the documentation and/or other materials provided with the distribution. This model is distributed in the hope that it will be useful, but WITHOUT ANY WARRANTY; without even the implied warranty of MERCHANTABILITY or FITNESS FOR A PARTICULAR PURPOSE.
Redistributions of this SBML file must retain the above copyright notice, this list of conditions and the following disclaimer.
Redistributions in a different form must reproduce the above copyright notice, this list of conditions and the following disclaimer in the documentation and/or other materials provided with the distribution.
For specific licensing terms about this particular model and regulations of commercial use, see this model in BiGG database.

The model has 863 reactions, 795 metabolites and 623 genes. Metabolites by compartment: cytosol 680, periplasm 56, extracellular 49, thylakoid 10.
The model file names no subsystems; reactions are grouped by the subsystem or pathway that their identifiers have in BiGG, VMH, KEGG or MetaCyc, so a group may be only a fragment of its pathway.

Subsystems (reactions, genes):
- Cofactor and Prosthetic Group Biosynthesis: 72, 63
- Cell Envelope Biosynthesis: 71, 28
- Exchange and demand reactions: 57, 0
- Transport, Outer Membrane Porin: 45, 0
- Nucleotide Salvage Pathway: 40, 24
- Arginine and proline metabolism: 31, 24
- Fatty acid biosynthesis: 30, 9
- Transport, Inner Membrane: 27, 25
- Glycerophospholipid metabolism: 25, 6
- Glycolysis / Gluconeogenesis: 23, 25
- Galactolipids metabolism: 23, 1
- Alternate Carbon Metabolism: 22, 19
- Porphyrin and chlorophyll metabolism: 21, 21
- Purine and Pyrimidine Biosynthesis: 20, 18
- tRNA charging: 19, 21
- Tyrosine, Tryptophan, and Phenylalanine Metabolism: 19, 22
- Oxidative Phosphorylation: 17, 61
- Transport: 17, 35
- Valine, leucine, and isoleucine metabolism: 16, 12
- Inorganic Ion Transport and Metabolism: 15, 36
- Carotenoid biosynthesis: 13, 5
- Photosynthesis: 12, 71
- Pentose phosphate pathway: 12, 13
- Folate Metabolism: 12, 10
- Threonine and Lysine Metabolism: 11, 10
- Histidine metabolism: 11, 10
- Sulfolipid Biosynthesis: 10, 2
- Reactions with no subsystem: 8, 8
- Ubiquinone and other pterpenoids biosynthesis: 7, 5
- Membrane Lipid Metabolism: 6, 8
- Citric Acid Cycle: 6, 7
- Cysteine Metabolism: 6, 7
- Methionine Metabolism: 6, 3
- Nitrogen metabolism: 6, 6
- Glutamate metabolism: 6, 10
- Pyruvate metabolism: 5, 5
- Alanine and Aspartate Metabolism: 5, 5
- Glyoxylate and dicarboxylate metabolism: 5, 8
- Lipopolysaccharide Biosynthesis / Recycling: 5, 4
- Vitamins and Cofactor Biosynthesis: 4, 2
- Glycine and Serine Metabolism: 4, 4
- Riboflavin metabolism: 3, 3
- Terpenoid backbone biosynthesis: 3, 2
- Fructose and mannose metabolism: 3, 4
- Methylglyoxal Metabolism: 3, 4
- Starch and sucrose metabolism: 3, 3
- Anaplerotic Reactions: 3, 3
- Peptidoglycan biosynthesis: 3, 3
- Tyrosine metabolism: 2, 2
- PHB byosynthesis: 2, 3
- Purine metabolism: 2, 2
- Thiamine metabolism: 2, 3
- Heme Degradation: 2, 3
- cyanophycin metabolism: 2, 2
- Pyrimidine metabolism: 2, 2
- Central Metabolism: 2, 3
- Glyoxylate Metabolism: 2, 4
- Glutathione metabolism: 2, 3
- NAD Metabolism: 2, 2
- Nucleotides: 2, 2
- Amino Acid Metabolism: 2, 3
- Cofactor biosynthesis: Vitamin B12: 2, 3
- Gluconeogenesis: 2, 2
- Polyprenyl Metabolism: 2, 1
- Transport: Thylakoid Membrane: 2, 1
- Transport, Outer Membrane: 2, 0
- Glycogen and sucrose metabolism: 2, 2
- Steroid biosynthesis: 2, 1
- IMP Biosynthesis: 1, 2
- Tryptophan metabolism: 1, 1
- beta-Alanine metabolism: 1, 1
- ROS Detoxification: 1, 1
- Cofactor and Prosthetic Group Biosynthesis, Porphyrin and Chlorophyll Metabolism: 1, 1
- Nucleotide Metabolism: 1, 1
- Folate biosynthesis: 1, 1
- Cholesterol metabolism: 1, 1
- Glycerolipid metabolism: 1, 1
- Hydrogen production: 1, 5
- Butanoate metabolism: 1, 1
- Glycine, serine, alanine, and threonine metabolism: 1, 1
- Inositol phosphate metabolism: 1, 2
- TCA cycle: 1, 1
- Respiration: 1, 1
- Phenylalanine metabolism: 1, 1
- Calvin cycle/Pentose phosphate pathway: 1, 1
- Tetrahydrobiopterin: 1, 1
- Vitamin B6 metabolism: 1, 1
- Pyridoxine Metabolism: 1, 1
- Carbon fixation: 1, 2
- Sulfur Cysteine and methionine metabolism: 1, 1
- Vitamin B12 metabolism: 1, 1
- Aminosugar metabolism: 1, 1
- UREA CYCLE: 1, 7
- Terpenoid Biosynthesis: 1, 1
- Phylloquinone biosynthesis: 1, 1
- Transport, ABC system: 1, 6
- Photorespiration/Glyoxylate Degredation: 1, 1
- Amino acid metabolism: Cysteine and Methionine metabolism: 1, 1
- Urea cycle/amino group metabolism: 1, 1
- Sterol Metabolism: 1, 1

Biomass reaction Autotrophic Biomass Ecuation: 0.00013632 Phosphatidylglycerol (dihexadec-9-enoyl, n-C16:1) [cytosol] + 0.0029056 Zeaxanthin [cytosol] + 0.020767 Digalactosyl-diacylglycerol(n-C16) [cytosol] + 0.00051025 Phosphatidylglycerol (dioctadec-9-enoyl, n-C18 - 1) [cytosol] + 0.024022 dCTP [cytosol] + 0.27871 L-Glutamate [cytosol] + 0.023887 Sulfoquinovosyldiacylglycerol (n-C16 - 0) [cytosol] + 0.021191 Chlorophyll a [cytosol] + 3.1267e-05 Malonyl-CoA [cytosol] + 5.353e-05 Undecaprenyl diphosphate [cytosol] + 0.13259 GTP [cytosol] + 0.00011167 Nicotinamide adenine dinucleotide phosphate [cytosol] + 0.00072349 1,2-Diacyl-3-beta-D-galactosyl-sn-glycerol (n-C18 - 1) [cytosol] + 1e-06 Phosphatidylglycerol (dioctadec-6-9-12-trienoyl, n-C18 - 3) [cytosol] + 0.000223 5-Methyltetrahydrofolate [cytosol] + 0.00022376 delta-Tocopherol [cytosol] + 0.071297 L-Tryptophan [cytosol] + 9.8267e-05 Succinyl-CoA [cytosol] + 0.01136 Ammonium [cytosol] + 0.52501 L-Leucine [cytosol] + 0.003787 Sulfate [cytosol] + 0.00046418 Digalactosyl-diacylglycerol(n-C18 - 1) [cytosol] + 0.014397 1,2-Diacyl-3-beta-D-galactosyl-sn-glycerol (n-C18 - 3) [cytosol] + 0.00046418 Digalactosyl-diacylglycerol(n-C18 - 1) [cytosol] + 0.0030293 Co2+ [cytosol] + 0.00034956 Sulfoquinovosyldiacylglycerol (n-C18 - 3) [cytosol] + 0.003008 Cu2+ [cytosol] + 0.004512 Calcium [cytosol] + 0.18658 L-Asparagine [cytosol] + 0.0012947 Phosphatidylglycerol (dioctadec-9-12-15-trienoyl, n-C18 - 3) [cytosol] + 0.025228 Lipid A Disaccharide [cytosol] + 0.23149 L-Aspartate [cytosol] + 0.00062563 Digalactosyl-diacylglycerol(n-C18 - 4) [cytosol] + 0.0079965 Phosphatidylglycerol (dihexadecanoyl, n-C16:0) [cytosol] + 0.0001675 Coenzyme A [cytosol] + 0.006816 Fe2+ [cytosol] + 0.0075733 magnesium [cytosol] + 0.21031 Glycogen [cytosol] + 0.0027596 Sulfoquinovosyldiacylglycerol (n-C16 - 1) [cytosol] + 0.0067443 Spermidine [cytosol] + 7.8137e-05 1,2-Diacyl-3-beta-D-galactosyl-sn-glycerol (n-C18 - 0) [cytosol] + 0.39075 L-Alanine [cytosol] + 0.03327 Putrescine [cytosol] + 0.23195 L-Arginine [cytosol] + 0.000223 S-Adenosyl-L-methionine [cytosol] + 0.00043409 1,2-Diacyl-3-beta-D-galactosyl-sn-glycerol (n-C18 - 4) [cytosol] + 0.00026324 alpha-Tocopherol [cytosol] + 0.0003552 Digalactosyl-diacylglycerol(n-C18 - 0) [cytosol] + 0.13426 L-Tyrosine [cytosol] + 0.25278 L-Threonine [cytosol] + 0.1241 CTP [cytosol] + 0.26713 L-Serine [cytosol] + 0.00052434 Sulfoquinovosyldiacylglycerol (n-C18 - 0) [cytosol] + 0.0002233 5,10-Methylenetetrahydrofolate [cytosol] + 0.0017653 1,2-Diacyl-3-beta-D-galactosyl-sn-glycerol (n-C16 - 1) [cytosol] + 0.0034222 beta-Carotene [cytosol] + 0.0002233 Flavin adenine dinucleotide oxidized [cytosol] + 1.4478e-05 beta-Tocopherol [cytosol] + 53.4862 ATP [cytosol] + 0.25602 L-Glutamine [cytosol] + 0.00022333 Protoheme [cytosol] + 0.000223 Reduced glutathione [cytosol] + 0.006816 Fe3+ [cytosol] + 0.090279 L-Methionine [cytosol] + 0.1926 L-Lysine [cytosol] + 0.045834 L-Cysteine [cytosol] + 0.024092 dGTP [cytosol] + 0.0030293 Molybdate [cytosol] + 0.00051025 Phosphatidylglycerol (dioctadec-11-enoyl, n-C18:1) [cytosol] + 0.00072349 1,2-Diacyl-3-beta-D-galactosyl-sn-glycerol (n-C18 - 1) [cytosol] + 0.000279 Acetyl-CoA [cytosol] + 48.7499 H2O [cytosol] + 0.0081564 Sulfoquinovosyldiacylglycerol (n-C18 - 2) [cytosol] + 0.0016444 Phylloquinone [cytosol] + 0.0025182 Echinenone [cytosol] + 0.00022333 5,6,7,8-Tetrahydrofolate [cytosol] + 0.000223 Adenosylcobalamin [cytosol] + 0.0030684 Sulfoquinovosyldiacylglycerol (n-C18 - 1) [cytosol] + 1.4478e-05 gamma-Tocopherol [cytosol] + 0.000223 10-Formyltetrahydrofolate [cytosol] + 0.00015136 Digalactosyl-diacylglycerol(n-C18 - 3) [cytosol] + 0.0053017 Digalactosyl-diacylglycerol(n-C18 - 2) [cytosol] + 0.0015338 Digalactosyl-diacylglycerol(n-C16 - 1) [cytosol] + 7.2349e-05 1,2-Diacyl-3-beta-D-galactosyl-sn-glycerol (n-C18 - 3) [cytosol] + 0.085649 L-Histidine [cytosol] + 0.31019 L-Valine [cytosol] + 0.13735 UTP [cytosol] + 0.030329 1,2-Diacyl-3-beta-D-galactosyl-sn-glycerol (n-C16) [cytosol] + 0.000223 chorismate [cytosol] + 0.1692 potassium [cytosol] + 0.0051823 Phosphatidylglycerol (dioctadec-9-12-dienoyl, n-C18 - 2) [cytosol] + 1e-06 Phosphatidylglycerol (dioctadec-6-9-12-15-tetraenoyl, n-C18 - 4) [cytosol] + 0.025228 Peptidoglycan subunit of Synechocystis sp. PCC8603 [periplasm] + 0.000223 Heme O [cytosol] + 0.28889 L-Isoleucine [cytosol] + 0.011532 Digalactosyl-diacylglycerol(n-C18 - 3) [cytosol] + 1e-06 Sulfoquinovosyldiacylglycerol (n-C18 - 4) [cytosol] + 0.00027416 Phosphatidylglycerol (dioctadecanoyl, n-C18:0) [cytosol] + 0.33982 Glycine [cytosol] + 0.000335 Nicotinamide adenine dinucleotide phosphate - reduced [cytosol] + 0.0017867 Nicotinamide adenine dinucleotide [cytosol] + 0.00022333 Riboflavin [cytosol] + 0.000223 M Heme A - [cytosol] + 0.003029 Mn2+ [cytosol] + 0.23611 L-Proline [cytosol] + 0.003787 Sodium [cytosol] + 4.4667e-05 Nicotinamide adenine dinucleotide - reduced [cytosol] + 0.0030684 Sulfoquinovosyldiacylglycerol (n-C18 - 1) [cytosol] + 0.18473 L-Phenylalanine [cytosol] + 0.0096572 1,2-Diacyl-3-beta-D-galactosyl-sn-glycerol (n-C18 - 2) [cytosol] + 0.026402 dTTP [cytosol] + 0.0016142 gamma-Carotene [cytosol] + 0.003008 Zinc [cytosol] + 0.00025246 Sulfoquinovosyldiacylglycerol (n-C18 - 3) [cytosol] + 0.026311 dATP [cytosol] => 0.63107 Diphosphate [cytosol] + 53.3462 Phosphate [cytosol] + 53.35 H+ [cytosol] + 53.35 ADP [cytosol]

Biomass reaction Mixotrophic Biomass Ecuation: 0.00013632 Phosphatidylglycerol (dihexadec-9-enoyl, n-C16:1) [cytosol] + 0.0029056 Zeaxanthin [cytosol] + 0.00011167 Nicotinamide adenine dinucleotide phosphate [cytosol] + 0.020767 Digalactosyl-diacylglycerol(n-C16) [cytosol] + 0.000223 chorismate [cytosol] + 0.024022 dCTP [cytosol] + 0.00051025 Phosphatidylglycerol (dioctadec-9-enoyl, n-C18 - 1) [cytosol] + 0.27871 L-Glutamate [cytosol] + 0.023887 Sulfoquinovosyldiacylglycerol (n-C16 - 0) [cytosol] + 0.021191 Chlorophyll a [cytosol] + 3.1267e-05 Malonyl-CoA [cytosol] + 0.026402 dTTP [cytosol] + 0.13259 GTP [cytosol] + 0.00022333 Riboflavin [cytosol] + 0.00072349 1,2-Diacyl-3-beta-D-galactosyl-sn-glycerol (n-C18 - 1) [cytosol] + 1e-06 Phosphatidylglycerol (dioctadec-6-9-12-trienoyl, n-C18 - 3) [cytosol] + 0.000223 5-Methyltetrahydrofolate [cytosol] + 0.00022376 delta-Tocopherol [cytosol] + 0.071297 L-Tryptophan [cytosol] + 9.8267e-05 Succinyl-CoA [cytosol] + 0.01136 Ammonium [cytosol] + 0.52501 L-Leucine [cytosol] + 0.003787 Sulfate [cytosol] + 0.00046418 Digalactosyl-diacylglycerol(n-C18 - 1) [cytosol] + 0.014397 1,2-Diacyl-3-beta-D-galactosyl-sn-glycerol (n-C18 - 3) [cytosol] + 0.00046418 Digalactosyl-diacylglycerol(n-C18 - 1) [cytosol] + 0.0030293 Co2+ [cytosol] + 0.00034956 Sulfoquinovosyldiacylglycerol (n-C18 - 3) [cytosol] + 0.003008 Cu2+ [cytosol] + 0.004512 Calcium [cytosol] + 0.18658 L-Asparagine [cytosol] + 0.0012947 Phosphatidylglycerol (dioctadec-9-12-15-trienoyl, n-C18 - 3) [cytosol] + 0.025228 Lipid A Disaccharide [cytosol] + 0.23149 L-Aspartate [cytosol] + 0.00062563 Digalactosyl-diacylglycerol(n-C18 - 4) [cytosol] + 0.0079965 Phosphatidylglycerol (dihexadecanoyl, n-C16:0) [cytosol] + 0.0001675 Coenzyme A [cytosol] + 0.006816 Fe2+ [cytosol] + 0.0075733 magnesium [cytosol] + 0.0027596 Sulfoquinovosyldiacylglycerol (n-C16 - 1) [cytosol] + 0.0067443 Spermidine [cytosol] + 7.8137e-05 1,2-Diacyl-3-beta-D-galactosyl-sn-glycerol (n-C18 - 0) [cytosol] + 0.39075 L-Alanine [cytosol] + 0.03327 Putrescine [cytosol] + 0.23195 L-Arginine [cytosol] + 0.000223 S-Adenosyl-L-methionine [cytosol] + 0.00043409 1,2-Diacyl-3-beta-D-galactosyl-sn-glycerol (n-C18 - 4) [cytosol] + 0.00026324 alpha-Tocopherol [cytosol] + 0.0003552 Digalactosyl-diacylglycerol(n-C18 - 0) [cytosol] + 0.13426 L-Tyrosine [cytosol] + 0.25278 L-Threonine [cytosol] + 0.1241 CTP [cytosol] + 0.26713 L-Serine [cytosol] + 0.00052434 Sulfoquinovosyldiacylglycerol (n-C18 - 0) [cytosol] + 0.00015136 Digalactosyl-diacylglycerol(n-C18 - 3) [cytosol] + 0.0017653 1,2-Diacyl-3-beta-D-galactosyl-sn-glycerol (n-C16 - 1) [cytosol] + 0.0034222 beta-Carotene [cytosol] + 0.0002233 Flavin adenine dinucleotide oxidized [cytosol] + 1.4478e-05 beta-Tocopherol [cytosol] + 38.5262 ATP [cytosol] + 0.25602 L-Glutamine [cytosol] + 0.00022333 Protoheme [cytosol] + 0.000223 Reduced glutathione [cytosol] + 0.006816 Fe3+ [cytosol] + 0.090279 L-Methionine [cytosol] + 0.1926 L-Lysine [cytosol] + 0.045834 L-Cysteine [cytosol] + 0.024092 dGTP [cytosol] + 0.0030293 Molybdate [cytosol] + 0.00051025 Phosphatidylglycerol (dioctadec-11-enoyl, n-C18:1) [cytosol] + 0.00072349 1,2-Diacyl-3-beta-D-galactosyl-sn-glycerol (n-C18 - 1) [cytosol] + 0.000279 Acetyl-CoA [cytosol] + 33.7899 H2O [cytosol] + 0.0081564 Sulfoquinovosyldiacylglycerol (n-C18 - 2) [cytosol] + 0.0016444 Phylloquinone [cytosol] + 0.0025182 Echinenone [cytosol] + 0.00022333 5,6,7,8-Tetrahydrofolate [cytosol] + 0.000223 Adenosylcobalamin [cytosol] + 0.0030684 Sulfoquinovosyldiacylglycerol (n-C18 - 1) [cytosol] + 1.4478e-05 gamma-Tocopherol [cytosol] + 0.000223 10-Formyltetrahydrofolate [cytosol] + 0.0002233 5,10-Methylenetetrahydrofolate [cytosol] + 0.0053017 Digalactosyl-diacylglycerol(n-C18 - 2) [cytosol] + 0.0015338 Digalactosyl-diacylglycerol(n-C16 - 1) [cytosol] + 7.2349e-05 1,2-Diacyl-3-beta-D-galactosyl-sn-glycerol (n-C18 - 3) [cytosol] + 0.085649 L-Histidine [cytosol] + 0.31019 L-Valine [cytosol] + 0.13735 UTP [cytosol] + 0.030329 1,2-Diacyl-3-beta-D-galactosyl-sn-glycerol (n-C16) [cytosol] + 0.1692 potassium [cytosol] + 0.0051823 Phosphatidylglycerol (dioctadec-9-12-dienoyl, n-C18 - 2) [cytosol] + 1e-06 Phosphatidylglycerol (dioctadec-6-9-12-15-tetraenoyl, n-C18 - 4) [cytosol] + 0.025228 Peptidoglycan subunit of Synechocystis sp. PCC8603 [periplasm] + 0.000223 Heme O [cytosol] + 0.28889 L-Isoleucine [cytosol] + 0.011532 Digalactosyl-diacylglycerol(n-C18 - 3) [cytosol] + 1e-06 Sulfoquinovosyldiacylglycerol (n-C18 - 4) [cytosol] + 0.00027416 Phosphatidylglycerol (dioctadecanoyl, n-C18:0) [cytosol] + 0.33982 Glycine [cytosol] + 0.000335 Nicotinamide adenine dinucleotide phosphate - reduced [cytosol] + 5.353e-05 Undecaprenyl diphosphate [cytosol] + 0.0017867 Nicotinamide adenine dinucleotide [cytosol] + 0.000223 M Heme A - [cytosol] + 0.003029 Mn2+ [cytosol] + 0.23611 L-Proline [cytosol] + 0.003787 Sodium [cytosol] + 4.4667e-05 Nicotinamide adenine dinucleotide - reduced [cytosol] + 0.0030684 Sulfoquinovosyldiacylglycerol (n-C18 - 1) [cytosol] + 0.18473 L-Phenylalanine [cytosol] + 0.0096572 1,2-Diacyl-3-beta-D-galactosyl-sn-glycerol (n-C18 - 2) [cytosol] + 0.0016142 gamma-Carotene [cytosol] + 0.003008 Zinc [cytosol] + 0.00025246 Sulfoquinovosyldiacylglycerol (n-C18 - 3) [cytosol] + 0.026311 dATP [cytosol] => 0.63107 Diphosphate [cytosol] + 38.3862 Phosphate [cytosol] + 38.39 H+ [cytosol] + 38.39 ADP [cytosol]